blankName (saracardoso/Metabolic_Models): Beta oxidation of unsaturated fatty acids (n-7) (mitochondrial)
Organism: Homo sapiens
17 reactions and 14 genes.

- (13Z)-eicosenoyl-CoA + FAD -> FADH2 + trans,cis-2,13-eicosadienoyl-CoA in the mitochondria. MAR03240 (EC 1.3.8.7, 1.3.8.8, 1.3.8.9, 1.3.99.-), encoded by ACADVL or ACADL or ACADM or ACAD9.
- H2O + trans,cis-2,13-eicosadienoyl-CoA -> 3(S)-hydroxy-13-cis-eicosenoyl-CoA in the mitochondria. MAR03241 (EC 4.2.1.17), encoded by HADHA and EHHADH and ECHS1.
- 3(S)-hydroxy-13-cis-eicosenoyl-CoA + NAD+ -> 3-oxo-13-cis-eicosenoyl-CoA + H+ + NADH in the mitochondria. MAR03242 (EC 1.1.1.35, 1.1.1.211), encoded by HSD17B10 and HADHA and HADH.
- 3-oxo-13-cis-eicosenoyl-CoA + CoA -> acetyl-CoA + cis-vaccenoyl-CoA in the mitochondria. MAR03243 (EC 2.3.1.16, 1.1.1.211), encoded by HADHA and HADHB and ACAA2.
- cis-vaccenoyl-CoA + FAD -> FADH2 + trans,cis-octadeca-2,11-dienoyl-CoA in the mitochondria. MAR03244 (EC 1.3.8.7, 1.3.8.8, 1.3.8.9, 1.3.99.-), encoded by ACADVL or ACADL or ACADM or ACAD9.
- H2O + trans,cis-octadeca-2,11-dienoyl-CoA -> (S)-3-hydroxy-11-cis-octadecenoyl-CoA in the mitochondria. MAR03245 (EC 4.2.1.17), encoded by HADHA and EHHADH and ECHS1.
- (S)-3-hydroxy-11-cis-octadecenoyl-CoA + NAD+ -> 3-oxo-11-cis-octadecenoyl-CoA + H+ + NADH in the mitochondria. MAR03246 (EC 1.1.1.35, 1.1.1.211), encoded by HSD17B10 and HADHA and HADH.
- 3-oxo-11-cis-octadecenoyl-CoA + CoA -> acetyl-CoA + palmitoleoyl-CoA in the mitochondria. MAR03247 (EC 2.3.1.16, 1.1.1.211), encoded by HADHA and HADHB and ACAA2.
- FAD + palmitoleoyl-CoA -> FADH2 + trans,cis-hexadeca-2,9-dienoyl-CoA in the mitochondria. MAR03250 (EC 1.3.8.7, 1.3.8.8, 1.3.8.9, 1.3.99.-), encoded by ACADVL or ACADL or ACADM or ACAD9. PMID 1047780, 8973539, 11135616.
- H2O + trans,cis-hexadeca-2,9-dienoyl-CoA -> (S)-3-hydroxypalmitoleoyl-CoA in the mitochondria. MAR03252 (EC 4.2.1.17), encoded by HADHA and EHHADH and ECHS1. PMID 9920399, 10407780, 9568246, 7923814.
- (S)-3-hydroxypalmitoleoyl-CoA + NAD+ -> 3-oxopalmitoleoyl-CoA + H+ + NADH in the mitochondria. MAR03254 (EC 1.1.1.35, 1.1.1.211), encoded by HSD17B10 and HADHA and HADH. PMID 7923814, 8319713, 11427448, 9920399.
- 3-oxopalmitoleoyl-CoA + CoA -> (7Z)-tetradecenoyl-CoA + acetyl-CoA in the mitochondria. MAR03256 (EC 2.3.1.16, 1.1.1.211), encoded by HADHA and HADHB and ACAA2. PMID 7923814, 9920399, 9568246.
- (7Z)-tetradecenoyl-CoA + FAD -> FADH2 + trans,cis-myristo-2,7-dienoyl-CoA in the mitochondria. MAR03258 (EC 1.3.8.7, 1.3.8.8, 1.3.8.9, 1.3.99.-), encoded by ACADVL or ACADL or ACADM or ACAD9. PMID 1047780, 8973539, 11135616.
- H2O + trans,cis-myristo-2,7-dienoyl-CoA -> cis-(3S)-hydroxytetradec-7-enoyl-CoA in the mitochondria. MAR03260 (EC 4.2.1.17), encoded by HADHA and EHHADH and ECHS1. PMID 9568246, 7923814, 9920399, 10407780.
- cis-(3S)-hydroxytetradec-7-enoyl-CoA + NAD+ -> 3-oxomyrist-7-enoyl-CoA + H+ + NADH in the mitochondria. MAR03262 (EC 1.1.1.35, 1.1.1.211), encoded by HSD17B10 and HADHA and HADH. PMID 8319713, 11427448, 9920399, 7923814.
- 3-oxomyrist-7-enoyl-CoA + CoA -> (5Z)-dodecenoyl-CoA + acetyl-CoA in the mitochondria. MAR03264 (EC 2.3.1.16, 1.1.1.211), encoded by HADHA and HADHB and ACAA2. PMID 9920399, 9568246, 7923814.
- (2E)-dodecenoyl-CoA <-> (5Z)-dodecenoyl-CoA in the mitochondria. MAR03272 (EC 5.3.3.8, 5.3.3.-), encoded by ECH1 or ECI1 or ECI2. PMID 8486162. KEGG R04100; MetaNetX MNXR108657, MNXR97183.

Genes: ACADVL, ACADL, ACADM, ACAD9, HADHA, EHHADH, ECHS1, HSD17B10, HADH, HADHB, ACAA2, ECH1, ECI1, ECI2